A KEGG organism pathway
Organism: Dietzia cinnamea (Prokaryotes > Bacteria > Actinomycetota > Dietzia)
The steps and any description are KEGG's general ones. This genome's genes are matched to them by orthology.
Only part of this genome's gene assignments is listed here.

[Reaction sequence 1 (genes listed for only part of it)]
1) L-Aspartate <=> 4-Phospho-L-aspartate. ATP + L-Aspartate <=> ADP + 4-Phospho-L-aspartate (R00480, EC 2.7.2.4). Catalysed by aspartate kinase: VYL96_02065.
2) 4-Phospho-L-aspartate <=> L-Aspartate 4-semialdehyde. L-Aspartate 4-semialdehyde + Orthophosphate + NADP+ <=> 4-Phospho-L-aspartate + NADPH + H+ (R02291, EC 1.2.1.11). Catalysed by aspartate-semialdehyde dehydrogenase: VYL96_02120.
3) L-Aspartate 4-semialdehyde <=> L-2,4-Diaminobutanoate. L-Glutamate + L-Aspartate 4-semialdehyde <=> 2-Oxoglutarate + L-2,4-Diaminobutanoate (R06977, EC 2.6.1.76). Catalysed by diaminobutyrate-2-oxoglutarate transaminase: ectB (VYL96_14690).
4) L-2,4-Diaminobutanoate <=> N(gamma)-Acetyldiaminobutyrate. L-2,4-Diaminobutanoate + Acetyl-CoA <=> N(gamma)-Acetyldiaminobutyrate + CoA (R06978, EC 2.3.1.178). Catalysed by L-2,4-diaminobutyric acid acetyltransferase: ectA (VYL96_14695).
5) N(gamma)-Acetyldiaminobutyrate <=> Ectoine. Reaction R06979.

[Reaction sequence 2 (genes listed for only part of it)]
1) D-Fructose 6-phosphate + D-Glyceraldehyde 3-phosphate <=> D-Erythrose 4-phosphate + D-Xylulose 5-phosphate (R01067, EC 2.2.1.1). Catalysed by transketolase: tkt (VYL96_08135).
2) D-Erythrose 4-phosphate + D-Fructose 6-phosphate <=> Sedoheptulose 7-phosphate + D-Glyceraldehyde 3-phosphate. Sedoheptulose 7-phosphate + D-Glyceraldehyde 3-phosphate <=> D-Erythrose 4-phosphate + D-Fructose 6-phosphate (R08575, EC 2.2.1.2). Catalysed by transaldolase: tal (VYL96_08140).
3) Sedoheptulose 7-phosphate + D-Glyceraldehyde 3-phosphate <=> D-Ribose 5-phosphate + D-Xylulose 5-phosphate (R01641, EC 2.2.1.1). Catalysed by transketolase: tkt.
4) D-Xylulose 5-phosphate <=> D-Ribulose 5-phosphate. D-Ribulose 5-phosphate <=> D-Xylulose 5-phosphate (R01529, EC 5.1.3.1). Catalysed by ribulose-phosphate 3-epimerase: rpe (VYL96_08225).
5) D-Ribulose 5-phosphate <=> D-Ribose 5-phosphate. Reaction R01056.

[Reaction sequence 3]
1) Nitrate <=> Nitrite. Nitrite + Acceptor + H2O <=> Nitrate + Reduced acceptor (R00798, EC 1.7.99.-). Catalysed by nitrate reductase / nitrite oxidoreductase, beta subunit: narH (VYL96_01175); nitrate reductase gamma subunit: narI (VYL96_01165). Alternatively: Nitrate + Hydroquinone <=> Nitrite + Quinone + H2O (R09497, EC 1.7.5.1). Catalysed by nitrate reductase / nitrite oxidoreductase, beta subunit: narH; nitrate reductase gamma subunit: narI.
2) Nitrite <=> Ammonia. Ammonia + 3 NAD+ + 2 H2O <=> Nitrite + 3 NADH + 3 H+ (R00787, EC 1.7.1.15). Catalysed by nitrite reductase (NADH) large subunit: nirB (VYL96_04090); nitrite reductase (NADH) small subunit: nirD (VYL96_04085).

[Reaction sequence 4 (genes listed for only part of it)]
1) Sulfate <=> Adenylyl sulfate. ATP + Sulfate <=> Diphosphate + Adenylyl sulfate (R00529, EC 2.7.7.4). Catalysed by bifunctional enzyme CysN/CysC: cysN (VYL96_12490); sulfate adenylyltransferase subunit 2: cysD (VYL96_12495).
2) Adenylyl sulfate <=> 3'-Phosphoadenylyl sulfate. ATP + Adenylyl sulfate <=> ADP + 3'-Phosphoadenylyl sulfate (R00509, EC 2.7.1.25). Catalysed by bifunctional enzyme CysN/CysC: cysN.
3) 3'-Phosphoadenylyl sulfate <=> Sulfite. Reaction R02021.
4) Sulfite <=> Hydrogen sulfide. Reaction R00858 or R00859.

[Reaction sequence 5 (genes listed for only part of it)]
1) beta-D-Glucose 6-phosphate <=> D-Glucono-1,5-lactone 6-phosphate. Reaction R02736 or R10907.
2) D-Glucono-1,5-lactone 6-phosphate <=> 6-Phospho-D-gluconate. D-Glucono-1,5-lactone 6-phosphate + H2O <=> 6-Phospho-D-gluconate (R02035, EC 3.1.1.31). Catalysed by 6-phosphogluconolactonase: pgl (VYL96_08155).
3) 6-Phospho-D-gluconate <=> D-Ribulose 5-phosphate. 6-Phospho-D-gluconate + NADP+ <=> D-Ribulose 5-phosphate + CO2 + NADPH + H+ (R01528, EC 1.1.1.44). Catalysed by 6-phosphogluconate dehydrogenase: gndA (VYL96_07510). Alternatively: 6-Phospho-D-gluconate + NAD+ <=> D-Ribulose 5-phosphate + CO2 + NADH + H+ (R10221, EC 1.1.1.343). Catalysed by 6-phosphogluconate dehydrogenase: gndA.
4) D-Ribulose 5-phosphate <=> D-Xylulose 5-phosphate. Reaction R01529 (rpe), as in step 4 of reaction sequence 2.
5) From the product of step 3: D-Ribulose 5-phosphate <=> D-Ribose 5-phosphate. Reaction R01056.
6) D-Ribose 5-phosphate + D-Xylulose 5-phosphate <=> Sedoheptulose 7-phosphate + D-Glyceraldehyde 3-phosphate. Reaction R01641 (tkt), as in step 3 of reaction sequence 2.
7) Sedoheptulose 7-phosphate + D-Glyceraldehyde 3-phosphate <=> D-Erythrose 4-phosphate + D-Fructose 6-phosphate. Reaction R08575 (tal), as in step 2 of reaction sequence 2.
8) D-Erythrose 4-phosphate + D-Xylulose 5-phosphate <=> D-Fructose 6-phosphate + D-Glyceraldehyde 3-phosphate. Reaction R01067 (tkt), as in step 1 of reaction sequence 2.
9) D-Fructose 6-phosphate <=> alpha-D-Glucose 6-phosphate. alpha-D-Glucose 6-phosphate <=> D-Fructose 6-phosphate (R13199, EC 5.3.1.9). Catalysed by glucose-6-phosphate isomerase: pgi (VYL96_11390).
10) alpha-D-Glucose 6-phosphate <=> beta-D-Glucose 6-phosphate (R02739, EC 5.3.1.9). Catalysed by glucose-6-phosphate isomerase: pgi.

[Reaction sequence 6 (genes listed for only part of it)]
1) CO2 + D-Ribulose 1,5-bisphosphate <=> 3-Phospho-D-glycerate. Reaction R00024.
2) 3-Phospho-D-glycerate <=> 3-Phospho-D-glyceroyl phosphate. Reaction R01512.
3) 3-Phospho-D-glyceroyl phosphate <=> D-Glyceraldehyde 3-phosphate. D-Glyceraldehyde 3-phosphate + Orthophosphate + NAD+ <=> 3-Phospho-D-glyceroyl phosphate + NADH + H+ (R01061, EC 1.2.1.12). Catalysed by glyceraldehyde 3-phosphate dehydrogenase (phosphorylating): gap (VYL96_08175).
4) D-Glyceraldehyde 3-phosphate <=> Glycerone phosphate (R01015, EC 5.3.1.1). Catalysed by triosephosphate isomerase (TIM): tpiA (VYL96_08165).
5) D-Glyceraldehyde 3-phosphate + Glycerone phosphate <=> D-Fructose 1,6-bisphosphate. D-Fructose 1,6-bisphosphate <=> Glycerone phosphate + D-Glyceraldehyde 3-phosphate (R01068, EC 4.1.2.13). Catalysed by fructose-bisphosphate aldolase, class II: fbaA (VYL96_13950).
6) D-Fructose 1,6-bisphosphate <=> D-Fructose 6-phosphate. D-Fructose 1,6-bisphosphate + H2O <=> D-Fructose 6-phosphate + Orthophosphate (R00762, EC 3.1.3.11). Catalysed by fructose-1,6-bisphosphatase II: glpX (VYL96_10200).
7) D-Fructose 6-phosphate + D-Glyceraldehyde 3-phosphate <=> D-Erythrose 4-phosphate + D-Xylulose 5-phosphate. Reaction R01067 (tkt), as in step 1 of reaction sequence 2.
8) D-Erythrose 4-phosphate + Glycerone phosphate <=> Sedoheptulose 1,7-bisphosphate. Sedoheptulose 1,7-bisphosphate <=> Glycerone phosphate + D-Erythrose 4-phosphate (R01829, EC 4.1.2.13). Catalysed by fructose-bisphosphate aldolase, class II: fbaA.
9) From the product of step 7: D-Erythrose 4-phosphate + D-Fructose 6-phosphate <=> Sedoheptulose 7-phosphate + D-Glyceraldehyde 3-phosphate. Reaction R08575 (tal), as in step 2 of reaction sequence 2.
10) From the product of step 8: Sedoheptulose 1,7-bisphosphate <=> Sedoheptulose 7-phosphate. Reaction R01845.
11) Sedoheptulose 7-phosphate + D-Glyceraldehyde 3-phosphate <=> D-Ribose 5-phosphate + D-Xylulose 5-phosphate. Reaction R01641 (tkt), as in step 3 of reaction sequence 2.
12) D-Ribose 5-phosphate <=> D-Ribulose 5-phosphate. Reaction R01056.
13) From the product of step 11: D-Xylulose 5-phosphate <=> D-Ribulose 5-phosphate. Reaction R01529 (rpe), as in step 4 of reaction sequence 2.
14) D-Ribulose 5-phosphate <=> D-Ribulose 1,5-bisphosphate. Reaction R01523.

[Reaction sequence 7 (genes listed for only part of it)]
1) 5-Amino-6-(1-D-ribitylamino)uracil <=> 5-Amino-5-(4-hydroxybenzyl)-6-(D-ribitylimino)-5,6-dihydrouracil. Reaction R12161.
2) 5-Amino-5-(4-hydroxybenzyl)-6-(D-ribitylimino)-5,6-dihydrouracil <=> 7,8-Didemethyl-8-hydroxy-5-deazariboflavin. Reaction R12162.
3) New starting compound: (2S)-2-Phospholactate <=> (2S)-Lactyl-2-diphospho-5'-guanosine. (2S)-2-Phospholactate + GTP <=> (2S)-Lactyl-2-diphospho-5'-guanosine + Diphosphate (R09397, EC 2.7.7.68). Catalysed by 2-phospho-L-lactate/phosphoenolpyruvate guanylyltransferase: cofC (VYL96_09150).
4) (2S)-Lactyl-2-diphospho-5'-guanosine + 7,8-Didemethyl-8-hydroxy-5-deazariboflavin <=> Coenzyme F420-0. 7,8-Didemethyl-8-hydroxy-5-deazariboflavin + (2S)-Lactyl-2-diphospho-5'-guanosine <=> Coenzyme F420-0 + GMP (R09398, EC 2.7.8.28). Catalysed by LPPG:FO 2-phospho-L-lactate transferase: cofD (VYL96_04755).
5) Coenzyme F420-0 <=> Coenzyme F420-1. Coenzyme F420-0 + GTP + L-Glutamate <=> Coenzyme F420-1 + GDP + Orthophosphate (R09399, EC 6.3.2.31). Catalysed by dehydro coenzyme F420 reductase / coenzyme F420-0:L-glutamate ligase / coenzyme F420-1:gamma-L-glutamate ligase: VYL96_04750.
6) Coenzyme F420-1 <=> Coenzyme F420. Coenzyme F420-1 + GTP + L-Glutamate <=> Coenzyme F420 + GDP + Orthophosphate (R09400, EC 6.3.2.34). Catalysed by dehydro coenzyme F420 reductase / coenzyme F420-0:L-glutamate ligase / coenzyme F420-1:gamma-L-glutamate ligase: VYL96_04750.

[Further reactions]
- Acetyl-CoA <=> Malonyl-CoA. ATP + Acetyl-CoA + HCO3- <=> ADP + Orthophosphate + Malonyl-CoA (R00742, EC 6.4.1.2). Catalysed by acetyl-CoA/propionyl-CoA/long-chain acyl-CoA carboxylase, biotin carboxylase, biotin carboxyl carrier protein: VYL96_04665.
- Propanoyl-CoA <=> (S)-Methylmalonyl-CoA. ATP + Propanoyl-CoA + HCO3- <=> ADP + Orthophosphate + (S)-Methylmalonyl-CoA (R01859, EC 6.4.1.3). Catalysed by acetyl-CoA/propionyl-CoA/long-chain acyl-CoA carboxylase, biotin carboxylase, biotin carboxyl carrier protein: VYL96_04665.
- (S)-Methylmalonyl-CoA <=> (R)-Methylmalonyl-CoA. (R)-Methylmalonyl-CoA <=> (S)-Methylmalonyl-CoA (R02765, EC 5.1.99.1). Catalysed by methylmalonyl-CoA/ethylmalonyl-CoA epimerase: mce (VYL96_09440).
- (R)-Methylmalonyl-CoA <=> Succinyl-CoA (R00833, EC 5.4.99.2). Catalysed by methylmalonyl-CoA mutase: scpA (VYL96_07935).
- Succinate <=> Fumarate. Quinone + Succinate <=> Hydroquinone + Fumarate (R02164, EC 1.3.5.1). Catalysed by succinate dehydrogenase flavoprotein subunit: VYL96_09045; succinate dehydrogenase iron-sulfur subunit: VYL96_04575.
- Acetoacetyl-CoA <=> Acetyl-CoA. 2 Acetyl-CoA <=> CoA + Acetoacetyl-CoA (R00238, EC 2.3.1.9). Catalysed by acetyl-CoA C-acetyltransferase: VYL96_14190.
- 4-Hydroxy-2-oxopentanoate <=> Pyruvate + Acetaldehyde. Acetaldehyde + Pyruvate <=> 4-Hydroxy-2-oxopentanoate (R00750, EC 4.1.3.39). Catalysed by 4-hydroxy 2-oxovalerate aldolase: dmpG (VYL96_03185).
- Phosphoenolpyruvate <=> Oxaloacetate. Orthophosphate + Oxaloacetate <=> H2O + Phosphoenolpyruvate + CO2 (R00345, EC 4.1.1.31). Catalysed by phosphoenolpyruvate carboxylase: ppc (VYL96_00760).
- Succinate <=> Succinyl-CoA. ATP + Succinate + CoA <=> ADP + Orthophosphate + Succinyl-CoA (R00405, EC 6.2.1.5). Catalysed by succinyl-CoA synthetase alpha subunit: sucD (VYL96_11345); succinyl-CoA synthetase beta subunit: sucC (VYL96_11350).
- (2S)-Ethylmalonyl-CoA <=> (2R)-Ethylmalonyl-CoA (R09979, EC 5.1.99.1). Catalysed by methylmalonyl-CoA/ethylmalonyl-CoA epimerase: mce.
- Oxaloacetate + Acetyl-CoA <=> Citrate. Citrate + CoA <=> Acetyl-CoA + H2O + Oxaloacetate (R00351, EC 2.3.3.1). Catalysed by citrate synthase: VYL96_04185.
- 2-Oxoglutarate <=> L-Glutamate. L-Glutamate + NADP+ + H2O <=> 2-Oxoglutarate + Ammonia + NADPH + H+ (R00248, EC 1.4.1.13, 1.4.1.3, 1.4.1.4). Catalysed by glutamate dehydrogenase (NAD(P)+): VYL96_03080; glutamate dehydrogenase (NADP+): gdhA (VYL96_14110); glutamate synthase (NADPH) large chain: gltB (VYL96_01305); glutamate synthase (NADPH) small chain: VYL96_01310.
- Glycine <=> L-Serine. 5,10-Methylenetetrahydrofolate + Glycine + H2O <=> Tetrahydrofolate + L-Serine (R00945, EC 2.1.2.1). Catalysed by glycine hydroxymethyltransferase: glyA (VYL96_10300).
- 2-Phospho-D-glycerate <=> Phosphoenolpyruvate. 2-Phospho-D-glycerate <=> Phosphoenolpyruvate + H2O (R00658, EC 4.2.1.11). Catalysed by enolase 1/2/3: eno (VYL96_10635).
- Acetyl phosphate <=> Acetyl-CoA. Acetyl-CoA + Orthophosphate <=> CoA + Acetyl phosphate (R00230, EC 2.3.1.8). Catalysed by phosphate acetyltransferase: pta (VYL96_13775).
- 5,10-Methylenetetrahydrofolate <=> 5-Methyltetrahydrofolate. 5-Methyltetrahydrofolate + NAD+ <=> 5,10-Methylenetetrahydrofolate + NADH + H+ (R07168, EC 1.5.1.54). Catalysed by methylenetetrahydrofolate reductase (NADH): metF (VYL96_06230).
- (S)-5-Oxo-2,5-dihydrofuran-2-acetate <=> 2-Oxo-2,3-dihydrofuran-5-acetate (R06990, EC 5.3.3.4). Catalysed by muconolactone D-isomerase: catC (VYL96_05460).
- (S)-Malate <=> Oxaloacetate. (S)-Malate + Quinone <=> Oxaloacetate + Hydroquinone (R00361, EC 1.1.5.4). Catalysed by malate dehydrogenase (quinone): mqo (VYL96_08855).
- Glycolate <=> Glyoxylate. Glycolate + Oxygen <=> Glyoxylate + Hydrogen peroxide (R00475, EC 1.1.3.15). Catalysed by glycolate dehydrogenase FAD-linked subunit: VYL96_04430.
- Glycolate <=> Glyoxylate. Glycolate + Acceptor <=> Glyoxylate + Reduced acceptor (R00476, EC 1.1.99.14). Catalysed by glycolate dehydrogenase FAD-linked subunit: VYL96_04430.
- Pyruvate <=> Phosphoenolpyruvate. ATP + Pyruvate <=> ADP + Phosphoenolpyruvate (R00200, EC 2.7.1.40). Catalysed by pyruvate kinase: pyk (VYL96_06765).
- Phosphoenolpyruvate <=> Enolpyruvoyl-2-diphospho-5'-guanosine. Phosphoenolpyruvate + GTP <=> Enolpyruvoyl-2-diphospho-5'-guanosine + Diphosphate (R12646, EC 2.7.7.105). Catalysed by 2-phospho-L-lactate/phosphoenolpyruvate guanylyltransferase: cofC.
- Enolpyruvoyl-2-diphospho-5'-guanosine + 7,8-Didemethyl-8-hydroxy-5-deazariboflavin <=> Dehydro coenzyme F420-0. Enolpyruvoyl-2-diphospho-5'-guanosine + 7,8-Didemethyl-8-hydroxy-5-deazariboflavin <=> GMP + Dehydro coenzyme F420-0 (R12648, EC 2.7.8.28). Catalysed by LPPG:FO 2-phospho-L-lactate transferase: cofD.
- Dehydro coenzyme F420-0 <=> Coenzyme F420-0. Coenzyme F420-0 + FMN <=> Dehydro coenzyme F420-0 + Reduced FMN (R12720, EC 1.3.8.17). Catalysed by dehydro coenzyme F420 reductase / coenzyme F420-0:L-glutamate ligase / coenzyme F420-1:gamma-L-glutamate ligase: VYL96_04750.
- Pyruvate <=> Acetyl-CoA. Pyruvate + CoA + NAD+ <=> Acetyl-CoA + CO2 + NADH + H+ (R00209, EC 1.2.1.104). Catalysed by pyruvate dehydrogenase E1 component: aceE (VYL96_05870); dihydrolipoyl dehydrogenase: lpdA (VYL96_13550); pyruvate dehydrogenase E2 component (dihydrolipoyllysine-residue acetyltransferase): sucB (VYL96_06025).
- Oxaloacetate <=> Phosphoenolpyruvate. GTP + Oxaloacetate <=> GDP + Phosphoenolpyruvate + CO2 (R00431, EC 4.1.1.32). Catalysed by phosphoenolpyruvate carboxykinase (GTP): VYL96_14520.
- Oxaloacetate <=> Phosphoenolpyruvate. ITP + Oxaloacetate <=> IDP + Phosphoenolpyruvate + CO2 (R00726, EC 4.1.1.32). Catalysed by phosphoenolpyruvate carboxykinase (GTP): VYL96_14520.
- Adipyl-CoA <=> 5-Carboxy-2-pentenoyl-CoA. Adipyl-CoA + FAD <=> 5-Carboxy-2-pentenoyl-CoA + FADH2 (R06943, EC 1.3.99.-). Catalysed by acyl-CoA dehydrogenase: VYL96_10250.
- L-Glutamate <=> L-Glutamine. 2 L-Glutamate + NADP+ <=> L-Glutamine + 2-Oxoglutarate + NADPH + H+ (R00114, EC 1.4.1.13). Catalysed by glutamate synthase (NADPH) large chain: gltB; glutamate synthase (NADPH) small chain: VYL96_01310.
- L-Glutamate <=> 2-Oxoglutarate. L-Glutamate + NAD+ + H2O <=> 2-Oxoglutarate + Ammonia + NADH + H+ (R00243, EC 1.4.1.3). Catalysed by glutamate dehydrogenase (NAD(P)+): VYL96_03080.
- 2-Oxoglutarate <=> Succinyl-CoA. 2-Oxoglutarate + CoA + NAD+ <=> Succinyl-CoA + CO2 + NADH + H+ (R08549, EC 1.2.1.105). Catalysed by dihydrolipoyl dehydrogenase: lpdA; multifunctional 2-oxoglutarate metabolism enzyme: VYL96_09690.
- L-Glutamate <=> L-Glutamyl-tRNA(Glu). tRNA(Glu) + L-Glutamate + ATP <=> L-Glutamyl-tRNA(Glu) + Diphosphate + AMP (R05578, EC 6.1.1.17). Catalysed by glutamyl-tRNA synthetase: gluQRS (VYL96_01890), gltX (VYL96_09230).
- (S)-4-Amino-5-oxopentanoate <=> 5-Aminolevulinate. 5-Aminolevulinate <=> (S)-4-Amino-5-oxopentanoate (R02272, EC 5.4.3.8). Catalysed by glutamate-1-semialdehyde 2,1-aminomutase: hemL (VYL96_13270).
- 5-Aminolevulinate <=> Porphobilinogen. 2 5-Aminolevulinate <=> Porphobilinogen + 2 H2O (R00036, EC 4.2.1.24). Catalysed by porphobilinogen synthase: hemB (VYL96_13295).
- Porphobilinogen <=> Hydroxymethylbilane. 4 Porphobilinogen + H2O <=> Hydroxymethylbilane + 4 Ammonia (R00084, EC 2.5.1.61). Catalysed by hydroxymethylbilane synthase: hemC (VYL96_13305).
- Isocitrate <=> Glyoxylate. Isocitrate <=> Succinate + Glyoxylate (R00479, EC 4.1.3.1). Catalysed by isocitrate/methylisocitrate lyase: aceA (VYL96_13520).
- 3-Phospho-D-glycerate <=> 3-Phosphonooxypyruvate. 3-Phospho-D-glycerate + NAD+ <=> 3-Phosphonooxypyruvate + NADH + H+ (R01513, EC 1.1.1.95). Catalysed by D-3-phosphoglycerate dehydrogenase / 2-oxoglutarate reductase: serA (VYL96_09260).
- L-Serine <=> O-Acetyl-L-serine. L-Serine + Acetyl-CoA <=> O-Acetyl-L-serine + CoA (R00586, EC 2.3.1.30). Catalysed by serine O-acetyltransferase: epsC (VYL96_01230), epsC (VYL96_15075).
- Hydrogen sulfide + O-Acetyl-L-serine <=> Acetate + L-Cysteine. O-Acetyl-L-serine + Hydrogen sulfide <=> L-Cysteine + Acetate (R00897, EC 2.5.1.47). Catalysed by cysteine synthase: cysK (VYL96_01235).
- L-Serine <=> 5,10-Methylenetetrahydromethanopterin. L-Serine + 5,6,7,8-Tetrahydromethanopterin <=> 5,10-Methylenetetrahydromethanopterin + Glycine + H2O (R09099, EC 2.1.2.1). Catalysed by glycine hydroxymethyltransferase: glyA.
- alpha-D-Glucose 6-phosphate <=> beta-D-Fructose 6-phosphate (R02740, EC 5.3.1.9). Catalysed by glucose-6-phosphate isomerase: pgi.
- Formate <=> CO2. Formate + NAD+ <=> H+ + CO2 + NADH (R00519, EC 1.17.1.9). Catalysed by formate dehydrogenase major subunit: fdh (VYL96_16285).
- D-Gluconic acid <=> 6-Phospho-D-gluconate. ATP + D-Gluconic acid <=> ADP + 6-Phospho-D-gluconate (R01737, EC 2.7.1.12). Catalysed by gluconokinase: VYL96_05235.
- Ectoine <=> 5-Hydroxyectoine. Ectoine + 2-Oxoglutarate + Oxygen <=> 5-Hydroxyectoine + Succinate + CO2 (R08050, EC 1.14.11.55). Catalysed by ectoine hydroxylase: thpD (VYL96_03070).
- 5-Hydroxyisourate <=> 5-Hydroxy-2-oxo-4-ureido-2,5-dihydro-1H-imidazole-5-carboxylate. 5-Hydroxyisourate + H2O <=> 5-Hydroxy-2-oxo-4-ureido-2,5-dihydro-1H-imidazole-5-carboxylate (R06601, EC 3.5.2.17). Catalysed by 5-hydroxyisourate hydrolase: uraH (VYL96_13085).
- (S)-Allantoin <=> Allantoate. (S)-Allantoin + H2O <=> Allantoate (R02425, EC 3.5.2.5). Catalysed by allantoinase: VYL96_01340.
- Allantoate <=> (S)-Ureidoglycolate + Urea. Allantoate + H2O <=> (S)-Ureidoglycolate + Urea (R02422, EC 3.5.3.4). Catalysed by allantoicase: alc (VYL96_13175).
- Urea <=> HCO3- + Ammonia. Urea + 2 H2O <=> HCO3- + 2 Ammonia (R13420, EC 3.5.1.5). Catalysed by urease subunit alpha: ureC (VYL96_13065).
- Ammonia <=> L-Glutamine. ATP + L-Glutamate + Ammonia <=> ADP + Orthophosphate + L-Glutamine (R00253, EC 6.3.1.2). Catalysed by glutamine synthetase: glnT (VYL96_00295), glnA (VYL96_05965), glnA (VYL96_06000).
- 3'-Phosphoadenylyl sulfate <=> Adenylyl sulfate. 3'-Phosphoadenylyl sulfate + H2O <=> Adenylyl sulfate + Orthophosphate (R00508, EC 3.1.3.7). Catalysed by 3'(2'), 5'-bisphosphate nucleotidase: VYL96_12465.
- Thiosulfate <=> Sulfite. Thiosulfate + Cyanide ion <=> Sulfite + Thiocyanate (R01931, EC 2.8.1.1). Catalysed by thiosulfate/3-mercaptopyruvate sulfurtransferase: VYL96_14005.
- O-Phospho-L-serine <=> L-Serine. O-Phospho-L-serine + H2O <=> L-Serine + Orthophosphate (R00582, EC 3.1.3.3). Catalysed by phosphoserine phosphatase: serB (VYL96_05145).
- Ethanol <=> Acetaldehyde. Ethanol + NADP+ <=> Acetaldehyde + NADPH + H+ (R00746, EC 1.1.1.2). Catalysed by alcohol dehydrogenase (NADP+): VYL96_00910.
- D-Fructose 1-phosphate <=> Glycerone phosphate. D-Fructose 1-phosphate <=> Glycerone phosphate + D-Glyceraldehyde (R02568, EC 4.1.2.13). Catalysed by fructose-bisphosphate aldolase, class II: fbaA.
- Benzoyl phosphate <=> Benzoate. Benzoyl phosphate + H2O <=> Benzoate + Orthophosphate (R01421, EC 3.6.1.7). Catalysed by acylphosphatase: VYL96_09065.
- L-Homoserine <=> O-Phospho-L-homoserine. ATP + L-Homoserine <=> ADP + O-Phospho-L-homoserine (R01771, EC 2.7.1.39). Catalysed by homoserine kinase: thrB (VYL96_09595).
- O-Phospho-L-homoserine <=> L-Threonine. O-Phospho-L-homoserine + H2O <=> L-Threonine + Orthophosphate (R01466, EC 4.2.3.1). Catalysed by threonine synthase: thrC (VYL96_09600).
- L-Homoserine <=> O-Succinyl-L-homoserine. Succinyl-CoA + L-Homoserine <=> CoA + O-Succinyl-L-homoserine (R01777, EC 2.3.1.46). Catalysed by homoserine O-acetyltransferase/O-succinyltransferase: VYL96_04490.
- Androstenedione <=> Androsta-1,4-diene-3,17-dione. Androstenedione + Acceptor <=> Androsta-1,4-diene-3,17-dione + Reduced acceptor (R09884, EC 1.3.99.4). Catalysed by 3-oxosteroid 1-dehydrogenase: kstD (VYL96_03160).
- N-Succinyl-LL-2,6-diaminoheptanedioate <=> LL-2,6-Diaminoheptanedioate. N-Succinyl-LL-2,6-diaminoheptanedioate + H2O <=> Succinate + LL-2,6-Diaminoheptanedioate (R02734, EC 3.5.1.18). Catalysed by succinyl-diaminopimelate desuccinylase: dapE (VYL96_09805).
- LL-2,6-Diaminoheptanedioate <=> meso-2,6-Diaminoheptanedioate (R02735, EC 5.1.1.7). Catalysed by diaminopimelate epimerase: dapF (VYL96_08635).
- meso-2,6-Diaminoheptanedioate <=> L-Lysine. meso-2,6-Diaminoheptanedioate <=> L-Lysine + CO2 (R00451, EC 4.1.1.20). Catalysed by diaminopimelate decarboxylase: lysA (VYL96_09610).
- O-Phospho-L-serine <=> 3-Phosphonooxypyruvate. O-Phospho-L-serine + 2-Oxoglutarate <=> 3-Phosphonooxypyruvate + L-Glutamate (R04173, EC 2.6.1.52). Catalysed by phosphoserine aminotransferase: serC (VYL96_04175).
- 2,3,4,5-Tetrahydrodipicolinate <=> (2S,4S)-4-Hydroxy-2,3,4,5-tetrahydrodipicolinate. 2,3,4,5-Tetrahydrodipicolinate + NAD+ + H2O <=> (2S,4S)-4-Hydroxy-2,3,4,5-tetrahydrodipicolinate + NADH + H+ (R04198, EC 1.17.1.8). Catalysed by 4-hydroxy-tetrahydrodipicolinate reductase: dapB (VYL96_08750).
- 2,3,4,5-Tetrahydrodipicolinate <=> (2S,4S)-4-Hydroxy-2,3,4,5-tetrahydrodipicolinate. 2,3,4,5-Tetrahydrodipicolinate + NADP+ + H2O <=> (2S,4S)-4-Hydroxy-2,3,4,5-tetrahydrodipicolinate + NADPH + H+ (R04199, EC 1.17.1.8). Catalysed by 4-hydroxy-tetrahydrodipicolinate reductase: dapB.
- 2,3,4,5-Tetrahydrodipicolinate <=> N-Succinyl-2-L-amino-6-oxoheptanedioate. Succinyl-CoA + 2,3,4,5-Tetrahydrodipicolinate + H2O <=> CoA + N-Succinyl-2-L-amino-6-oxoheptanedioate (R04365, EC 2.3.1.117). Catalysed by 2,3,4,5-tetrahydropyridine-2,6-dicarboxylate N-succinyltransferase: dapD (VYL96_09810).
- N-Succinyl-LL-2,6-diaminoheptanedioate <=> N-Succinyl-2-L-amino-6-oxoheptanedioate. N-Succinyl-LL-2,6-diaminoheptanedioate + 2-Oxoglutarate <=> N-Succinyl-2-L-amino-6-oxoheptanedioate + L-Glutamate (R04475, EC 2.6.1.17). Catalysed by acetylornithine/N-succinyldiaminopimelate aminotransferase: VYL96_06960.
- Urea-1-carboxylate <=> CO2. Urea-1-carboxylate + H2O <=> 2 CO2 + 2 Ammonia (R00005, EC 3.5.1.54). Catalysed by allophanate hydrolase: atzF (VYL96_00860).
- 3-Oxochol-4-en-24-oyl-CoA <=> 3-Oxochol-4,22-dien-24-oyl-CoA. 3-Oxochol-4-en-24-oyl-CoA + Acceptor <=> 3-Oxochol-4,22-dien-24-oyl-CoA + Reduced acceptor (R13468, EC 1.3.99.-). Catalysed by 3-oxochol-4-en-24-oyl-CoA dehydrogenase: VYL96_03090.
- (22S)-Hydroxy-3-oxochol-4-en-24-oyl-CoA <=> 3,22-Dioxochol-4-en-24-oyl-CoA. (22S)-Hydroxy-3-oxochol-4-en-24-oyl-CoA + NAD+ <=> 3,22-Dioxochol-4-en-24-oyl-CoA + NADH + H+ (R13470, EC 1.1.1.-). Catalysed by (22S)-hydroxy-3-oxochol-4-en-24-oyl-CoA dehydrogenase: VYL96_03550.
- (3R)-2-(2-carboxyethyl)-3-methyl-6-oxocyclohex-1-ene-1-carboxyl-CoA <=> 9-Carboxy-6-methyl-3,7-dioxononanoyl-CoA. (3R)-2-(2-carboxyethyl)-3-methyl-6-oxocyclohex-1-ene-1-carboxyl-CoA + H2O <=> 9-Carboxy-6-methyl-3,7-dioxononanoyl-CoA (R13482, EC 4.1.-.-). Catalysed by COCHEA-CoA hydrolase beta subunit: VYL96_03310.

This pathway is Microbial metabolism in diverse environments - Dietzia cinnamea.
KEGG pathway dcd01120
Class: Pathway map

[Modules complete in this genome]
- Ectoine biosynthesis, aspartate => ectoine (M00033)
- Pentose phosphate pathway, non-oxidative phase, fructose-6P => ribose-5P (M00007)
- Assimilatory sulfate reduction, sulfate => H2S (M00176)
- Dissimilatory nitrate reduction, nitrate => ammonia (M00530)
- Phosphate acetyltransferase-acetate kinase pathway, acetyl-CoA => acetate (M00579)
